Glyoxylate Metabolism in an organism or community that the file does not name
Subsystem of SRR9206475.asm1 (Gibbons-Lab/2021_microbiome_course_data), a genome-scale metabolic model of an organism or community that the file does not name. It holds 4 reactions and 2 genes.
The model file names no subsystems; reactions are grouped by the subsystem or pathway that their identifiers have in BiGG, VMH, KEGG or MetaCyc, so a group may be only a fragment of its pathway.

reaction | equation | compartment | EC | gene rule | PMID
DHGLYH: Dehydroglycine Hydratase | Dehydroglycine + H2O + H+ -> Glyoxylate + Ammonium | cytosol | - | none (spontaneous) | -
GLXCL: Glyoxalate carboligase | 2 Glyoxylate + H+ -> 2-Hydroxy-3-oxopropanoate + CO2 | cytosol | 4.1.1.47 | k141_903_32 | -
GLYCLTDx: Glycolate dehydrogenase (NAD) | Glyoxylate + H+ + NADH -> Glycolate + NAD+ | cytosol | 1.1.1.26, 1.1.1.29, 1.1.1.79 | k141_873_36 | -
GLYCLTDy: Glycolate dehydrogenase (NADP) | Glyoxylate + H+ + NADPH -> Glycolate + NADP+ | cytosol | 1.1.1.79 | k141_873_36 | -

Genes: k141_903_32, k141_873_36